Oxidative Phosphorylation in Geobacillus thermodenitrificans NG80-2
Subsystem of KBase model GCF_000015745.1, a genome-scale metabolic model of Geobacillus thermodenitrificans NG80-2. It holds 10 reactions and 18 genes.
The model file names no subsystems; reactions are grouped by the subsystem or pathway that their identifiers have in BiGG, VMH, KEGG or MetaCyc, so a group may be only a fragment of its pathway.

reaction | equation | compartment | EC | gene rule | PMID
rxn10118_c0: hydrogenase (ubiquinone-8: 2 protons) | 2 H+ [cytosol] + H2 [cytosol] + Ubiquinone-8 [cytosol] → 2 H+ [extracellular space] + Ubiquinol-8 [cytosol] | several | 1.18.99.1 | GTNG_RS02980 | -
rxn10126_c0: succinate dehyrdogenase | FADH2 + Ubiquinone-8 → FAD + H+ + Ubiquinol-8 | cytosol | - | (GTNG_RS13395 and GTNG_RS13390) or GTNG_RS13400 | -
rxn08976_c0: quinone reductase | NADH + H+ + 2-Demethylmenaquinone 8 → NAD + 2-Demethylmenaquinol 8 | cytosol | 1.6.5.2, 1.6.5.3 | (GTNG_RS14995 and GTNG_RS15020) or GTNG_RS02505 | -
rxn08792_c0: lactate oxidation | L-Lactate + Ubiquinone-8 → Pyruvate + Ubiquinol-8 | cytosol | 1.1.2.3 | GTNG_RS02700 | -
rxn10120_c0: Nitrate reductase (Ubiquinol-8) | 2 H+ [cytosol] + Nitrate [cytosol] + Ubiquinol-8 [cytosol] → H2O [cytosol] + 2 H+ [extracellular space] + Nitrite [cytosol] + Ubiquinone-8 [cytosol] | several | 1.7.99.4 | GTNG_RS03695 and GTNG_RS08990 and GTNG_RS03700 and GTNG_RS08985 and GTNG_RS08980 and GTNG_RS08975 and GTNG_RS03685 and GTNG_RS03690 | -
rxn10121_c0: Nitrate reductase (Menaquinol-8) | 2 H+ [cytosol] + Nitrate [cytosol] + Menaquinol 8 [cytosol] ⇌ H2O [cytosol] + 2 H+ [extracellular space] + Nitrite [cytosol] + Menaquinone 8 [cytosol] | several | - | GTNG_RS03695 and GTNG_RS08990 and GTNG_RS03700 and GTNG_RS08985 and GTNG_RS08980 and GTNG_RS08975 and GTNG_RS03685 and GTNG_RS03690 | -
rxn08971_c0: NADH dehydrogenase (menaquinone-8 & 0 protons) | NADH + H+ + Menaquinone 8 → NAD + Menaquinol 8 | cytosol | 1.6.5.3 | (GTNG_RS14995 and GTNG_RS15020) or GTNG_RS02505 | -
rxn10806_c0: cytochrome oxidase bd (menaquinol-8: 2 protons) | 0.5 O2 [cytosol] + 2 H+ [cytosol] + Menaquinol 8 [cytosol] → H2O [cytosol] + 2 H+ [extracellular space] + Menaquinone 8 [cytosol] | several | - | GTNG_RS02980 or GTNG_RS02985 or GTNG_RS13400 | -
rxn08557_c0: glycerol-3-phosphate dehydrogenase (menaquinone-8) | Glycerol-3-phosphate + Menaquinone 8 → Glycerone-phosphate + Menaquinol 8 | cytosol | 1.1.99.5 | GTNG_RS10870 | -
rxn08793_c0: L-Lactate dehydrogenase (menaquinone) | L-Lactate + Menaquinone 8 → Pyruvate + Menaquinol 8 | cytosol | 1.1.2.3 | GTNG_RS02700 | -